L-leucine degradation I in an organism or community that the file does not name
Subsystem of BPE_RA11 (Devlin-Moyer/macaw), a genome-scale metabolic model of an organism or community that the file does not name. It holds 6 reactions and 14 genes.

1. hydroxymethylglutaryl-CoA lyase (HYDROXYMETHYLGLUTARYL-COA-LYASE-RXN), EC 4.1.3.4
   (S)-3-hydroxy-3-methylglutaryl-CoA => acetoacetate + acetyl-CoA  (system)
   Genes: BP0556 or BP3695 or BP3847

2. methylglutaconyl-CoA hydratase;3-methylglutaconyl-CoA hydratase;methylglutaconyl-CoA hydratase, mitochondrial (METHYLGLUTACONYL-COA-HYDRATASE-RXN), EC 4.2.1.18
   (S)-3-hydroxy-3-methylglutaryl-CoA <=> 3-methylglutaconyl-CoA + H2O  (system)
   Genes: BP1702

3. leucine transaminase;L-leucine:2-oxoglutarate aminotransferas;L-leucine:2-oxoglutarate aminotransferase;leucine aminotransferase (BRANCHED-CHAINAMINOTRANSFERLEU-RXN), EC 2.6.1.6, 2.6.1.42
   2-oxoglutarate + L-leucine <=> 4-methyl-2-oxopentanoate + L-glutamate  (system)
   Genes: BP0103 or BP0769 or BP2858 or BP3398 or BP3571

4. 4-methyl-2-oxopentanoate dehydrogenase (2KETO-4METHYL-PENTANOATE-DEHYDROG-RXN)
   4-methyl-2-oxopentanoate + CoA + NAD+ => CO2 + isovaleryl-CoA + NADH  (system)
   Genes: BP1729

5. isovaleryl-CoA:FAD oxidoreductase;isovaleryl-CoA dehydrogenase (RXN0-2301), EC 1.3.8.4
   ETF-Oxidized + isovaleryl-CoA + H+ => 3-methylcrotonyl-CoA + ETF-Reduced  (system)
   Genes: BP0670 or BP2340

6. 3-methylcrotonyl-CoA carboxylase (METHYLCROTONYL-COA-CARBOXYLASE-RXN), EC 6.4.1.4
   3-methylcrotonyl-CoA + ATP + hydrogencarbonate => ADP + H+ + phosphate + 3-methylglutaconyl-CoA  (system)
   Genes: BP0448 or BP0449